One subsystem of 657318.4 (emmamglass/PATHGENN), a genome-scale metabolic model of Agathobacter rectalis DSM 17629: 13 reactions and 14 genes.
The model file names no subsystems; reactions are grouped by the subsystem or pathway that their identifiers have in BiGG, VMH, KEGG or MetaCyc, so a group may be only a fragment of its pathway.
The model names genes by KEGG entries, such as ert:EUR_24440. These are probably homologs, not this organism's own genes.

- apo-ACP + CoA ⇌ ACP + Adenosine 3-5-bisphosphate in the cytosol. CoA:apo-[acyl-carrier-protein] pantetheinephosphotransferase (EC 2.7.8.-, 2.7.8.7), encoded by ert:EUR_24440.
- 2 Pyruvate + H+ → CO2 + ALCTT in the cytosol. Acetolactate Synthase (EC 2.2.1.6), encoded by ert:EUR_22740 or ere:EUBREC_2001 or ere:EUBREC_1251 or ere:EUBREC_1876.
- ALCTT + NADPH + H+ ⇌ 2,3-Dihydroxy-isovalerate + NADP in the cytosol. 2,3-Dihydroxy-3-Methylbutanoate:Nadp+ Oxidoreductase (Isomerizing) (EC 1.1.1.86), encoded by ert:EUR_16580.
- 2,3-Dihydroxy-isovalerate → H2O + 3-Methyl-2-oxobutanoate in the cytosol. 2,3-Dihydroxy-3-methylbutanoate hydro-lyase (EC 4.2.1.9), encoded by ere:EUBREC_1877.
- H2O + 3-Methyl-2-oxobutanoate + 5-10-Methylenetetrahydrofolate ⇌ 2-Dehydropantoate + Tetrahydrofolate in the cytosol. 3-CH3-2-OXOBUTANOATE-OH-CH3-XFER-RXN (EC 2.1.2.11), encoded by ert:EUR_26370.
- NADP + Pantoate ⇌ NADPH + H+ + 2-Dehydropantoate in the cytosol. (R)-Pantoate:NADP+ 2-oxidoreductase (EC 1.1.1.169), encoded by sdz:Asd1617_00381.
- Pantetheine + ATP ⇌ Phosphopantetheine + ADP + H+ in the cytosol. ATP:pantothenate 4'-phosphotransferase (EC 2.7.1.33, 2.7.1.34), encoded by ere:EUBREC_0060.
- ATP + Phosphopantetheine → PPi + Dephospho-CoA in the cytosol. Pantetheine-Phosphate Adenylyltransferase (EC 2.7.7.3), encoded by ere:EUBREC_1678.
- Dephospho-CoA + ATP → ADP + CoA + H+ in the cytosol. Dephospho-Coa Kinase (EC 2.7.1.24), encoded by ert:EUR_19170.
- ATP + PAN ⇌ ADP + H+ + 4-phosphopantothenate in the cytosol. ATP:pantothenate 4'-phosphotransferase (EC 2.7.1.33), encoded by ere:EUBREC_0060.
- 4-phosphopantothenate + CTP + L-Cysteine → PPi + CMP + 2 H+ + (R)-4'-Phosphopantothenoyl-L-cysteine in the cytosol. (R)-4'-Phosphopantothenate:L-Cysteine Ligase (EC 6.3.2.5), encoded by ert:EUR_03600 or afg:AFULGI_00018950.
- (R)-4'-Phosphopantothenoyl-L-cysteine + H+ → Phosphopantetheine + CO2 in the cytosol. N-[(R)-4'-Phosphopantothenoyl]-L-cysteine carboxy-lyase (EC 4.1.1.36), encoded by ert:EUR_03600 or afg:AFULGI_00018950.
- N-Pantothenoylcysteine + ATP ⇌ ADP + H+ + (R)-4'-Phosphopantothenoyl-L-cysteine in the cytosol. ATP:pantothenate 4'-phosphotransferase (EC 2.7.1.33), encoded by ere:EUBREC_0060.

Genes: ert:EUR_16580, ert:EUR_24440, ert:EUR_19170, ert:EUR_03600, afg:AFULGI_00018950, ert:EUR_22740, ere:EUBREC_2001, ere:EUBREC_1251, ere:EUBREC_1876, ere:EUBREC_1678, ere:EUBREC_1877, ert:EUR_26370, sdz:Asd1617_00381, ere:EUBREC_0060

Subsystem: Pantothenate and CoA biosynthesis